Tryptophan metabolism in Kallipyga massiliensis ph2
Subsystem of 1118059.3 (emmamglass/ProbioticsAndWomensHealth), a genome-scale metabolic model of Kallipyga massiliensis ph2. It holds 5 reactions and 7 genes.
The model file names no subsystems; reactions are grouped by the subsystem or pathway that their identifiers have in BiGG, VMH, KEGG or MetaCyc, so a group may be only a fragment of its pathway.
The model names genes by KEGG entries, such as pagr:E2H98_06040. These are probably homologs, not this organism's own genes.

reaction | equation | compartment | EC | gene rule | PMID
2-Aminomuconate Aminohydrolase | o-Aminomuconate + H2O => 4-Oxalocrotonate + NH3 | cytosol | 3.5.99.5 | pagr:E2H98_06040 or cee:CENDO_03485 | -
Indole Acetamide Hydrolase | Indole-3-acetamide + H2O => Indoleacetate + NH3 | cytosol | 3.5.1.4 | vei:Veis_0353 or lagg:B0E33_10030 or thv:ADU37_CDS08140 | -
Hydorogen-peroxide:hydrogen-peroxide oxidoreductase | 2 3-Hydroxyanthranilate + 4 O2 => 2 O2- + Cinnavalininate + 2 H2O2 + 2 H+ | cytosol | 1.11.1.21, 1.11.1.6 | hmn:HM131_02510 | -
2-Amino-3-carboxymuconate semialdehyde carboxy-lyase | 2-Amino-3-carboxymuconate semialdehyde + H+ => 2-Aminomuconate semialdehyde + CO2 | cytosol | 4.1.1.45 | bhk:B4U37_13960 | -
2-Oxoadipate Dehydrogenase Complex | NAD + CoA + 2-Oxoadipate <=> Glutaryl-CoA + NADH + CO2 | cytosol | 1.2.4.2, 1.8.1.4, 2.3.1.61 | - | -